One subsystem of Gut microbiome atlas model msp_0446c, a genome-scale metabolic model of Oribacterium sinus (metagenomic species pangenome msp_0446c): 12 reactions.
The model file names no subsystems; reactions are grouped by the subsystem or pathway that their identifiers have in BiGG, VMH, KEGG or MetaCyc, so a group may be only a fragment of its pathway.

reaction | equation | compartment | EC | gene rule | PMID
L-Leucine:2-oxoglutarate aminotransferase | 2-Oxoglutarate + L-Leucine <=> L-Glutamate + 4MOP | cytosol | 2.6.1.42, 2.6.1.6, 2.6.1.67 | - | -
L-Valine:2-oxoglutarate aminotransferase | 2-Oxoglutarate + L-Valine <=> L-Glutamate + 3-Methyl-2-oxobutanoate | cytosol | 2.6.1.42, 2.6.1.6 | - | -
L-Isoleucine:2-oxoglutarate aminotransferase | 2-Oxoglutarate + L-Isoleucine <=> L-Glutamate + 3MOP | cytosol | 2.6.1.42 | - | -
rxn07434 | TPP + H+ + 3MOP => CO2 + 2-Methyl-1-hydroxybutyl-TPP | cytosol | 1.2.4.4 | - | -
rxn07435 | Lipoamide + 2-Methyl-1-hydroxybutyl-TPP => TPP + S-(2-Methylbutanoyl)-dihydrolipoamide-E | cytosol | 1.2.4.4 | - | -
rxn07430 | TPP + H+ + 3-Methyl-2-oxobutanoate => CO2 + 2-Methyl-1-hydroxypropyl-TPP | cytosol | 1.2.4.4 | - | -
rxn07431 | Lipoamide + 2-Methyl-1-hydroxypropyl-TPP => TPP + S-(2-Methylpropionyl)-dihydrolipoamide | cytosol | 1.2.4.4 | - | -
rxn07432 | TPP + H+ + 4MOP => CO2 + 3-Methyl-1-hydroxybutyl-TPP | cytosol | 1.2.4.4 | - | -
rxn07433 | Lipoamide + 3-Methyl-1-hydroxybutyl-TPP => TPP + S-(3-Methylbutanoyl)-dihydrolipoamide-E | cytosol | 1.2.4.4 | - | -
Propanoyl-CoA:carbon-dioxide ligase (ADP-forming) | ATP + Propionyl-CoA + H2CO3 => ADP + Phosphate + H+ + D-methylmalonyl-CoA | cytosol | 6.4.1.3 | - | -
(S)-Methylmalonate semialdehyde:NAD+ oxidoreductase | H2O + NAD + 3-Oxo-2-methylpropanoate => NADH + 2 H+ + Methylmalonate | cytosol | 1.2.1.3 | - | -
3-Methylbutanoyl-CoA:(acceptor) 2,3-oxidoreductase | FADH2 + Dimethylacryloyl-CoA => FAD + Isovaleryl-CoA | cytosol | 1.3.99.3, 1.3.99.10 | - | -

Subsystem: Valine, leucine and isoleucine degradation